L-methionine biosynthesis I in Cucumis sativus
Subsystem of Cucumis_sativus_SEED_model (dengxiao01/model_contorl), a genome-scale metabolic model of Cucumis sativus. It holds 3 reactions and 3 genes.
The model file names no subsystems; reactions are grouped by the subsystem or pathway that their identifiers have in BiGG, VMH, KEGG or MetaCyc, so a group may be only a fragment of its pathway.

1. tetrahydropteroyltriglutamate methyltransferase, EC 2.1.1.14
   Homocysteine + 5-Methyltetrahydropteroyltri-L-glutamate <=> L-Methionine + H4PteGlu3  (cytosol_0)
   Genes: Cucsa.338020.1 or Cucsa.340250.1 or Cucsa.142360.1

2. tetrahydropteroyltriglutamate methyltransferase d0, EC 2.1.1.14
   Homocysteine + 5-Methyltetrahydropteroyltri-L-glutamate <=> L-Methionine + H4PteGlu3  (stroma_0)
   Genes: Cucsa.338020.1 or Cucsa.340250.1 or Cucsa.142360.1

3. tetrahydropteroyltriglutamate methyltransferase x0, EC 2.1.1.14
   Homocysteine + 5-Methyltetrahydropteroyltri-L-glutamate <=> L-Methionine + H4PteGlu3  (peroxisome_0)
   Genes: Cucsa.338020.1 or Cucsa.340250.1 or Cucsa.142360.1

Genes: Cucsa.338020.1, Cucsa.340250.1, Cucsa.142360.1